AGORA2 Aeromonas dhakensis 173: Transport, periplasmatic (part 1 of 2)
Organism: Aeromonas dhakensis 173
342 reactions.

1. 1,5-Diaminopentane diffusion extracellular to periplasm (15DAPtex)
   1,5-Diaminopentane [extracellular space] <=> 1,5-Diaminopentane [periplasm]

2. Lysine/Cadaverine antiporter, periplasmatic (CADVtpp)
   1,5-Diaminopentane [cytosol] + H+ [periplasm] + L-lysine [periplasm] <=> 1,5-Diaminopentane [periplasm] + H+ [cytosol] + L-lysine [cytosol]

3. L-lysine transport out via proton antiport reversible, periplasmatic (LYSt3rpp)
   H+ [periplasm] + L-lysine [cytosol] <=> H+ [cytosol] + L-lysine [periplasm]

4. L-lysine diffusion extracellular to periplasm (LYS_Ltex)
   L-lysine [extracellular space] <=> L-lysine [periplasm]

5. L-lysine transport via ABC system, periplasmatic (LYSabcpp), EC 3.6.3.21
   ATP [cytosol] + H2O [cytosol] + L-lysine [periplasm] => ADP [cytosol] + H+ [cytosol] + L-lysine [cytosol] + phosphate [cytosol]

6. 2-Demethylmenaquinone 8 diffusion extracellular to periplasm (2DMMQ8tex)
   2-Demethylmenaquinone 8 [extracellular space] <=> 2-Demethylmenaquinone 8 [periplasm]

7. 2-Demethylmenaquinone 8 uptake via ABC transporter, periplasmatic (2DMMQ8abcpp)
   2-Demethylmenaquinone 8 [periplasm] + ATP [cytosol] + H2O [cytosol] => 2-Demethylmenaquinone 8 [cytosol] + ADP [cytosol] + H+ [cytosol] + phosphate [cytosol]

8. 2-Hydroxyphenylacetate diffusion extracellular to periplasm (2HYOXPLACtex)
   2-Hydroxyphenylacetate [extracellular space] <=> 2-Hydroxyphenylacetate [periplasm]

9. 2-Hydroxyphenylacetate transport in via proton symport reversible, periplasmatic (2HYOXPLACt2rpp)
   2-Hydroxyphenylacetate [periplasm] + H+ [periplasm] <=> 2-Hydroxyphenylacetate [cytosol] + H+ [cytosol]

10. L-dopa diffusion extracellular to periplasm (34DHPHEtex)
   L-dopa [extracellular space] <=> L-dopa [periplasm]

11. L-Dopa/Dopamine antiport, periplasmatic (DOPA34DHPHEtpp)
   L-dopa [periplasm] + Dopamine [cytosol] <=> L-dopa [cytosol] + Dopamine [periplasm]

12. Dopamine diffusion extracellular to periplasm (DOPAtex)
   Dopamine [extracellular space] <=> Dopamine [periplasm]

13. 5-Fluorouracil diffusion extracellular to periplasm (5FURAtex)
   5-Fluorouracil [extracellular space] <=> 5-Fluorouracil [periplasm]

14. 5-Fluorouracil transport via Faciliated Diffusion, periplasmatic (5FURAtpp)
   5-Fluorouracil [periplasm] <=> 5-Fluorouracil [cytosol]

15. acetaldehyde diffusion extracellular to periplasm (ACALDtex)
   Acetaldehyde [extracellular space] <=> Acetaldehyde [periplasm]

16. Acetaldehyde Reversible Transport, periplasmatic (ACALDtpp)
   Acetaldehyde [periplasm] <=> Acetaldehyde [cytosol]

17. N-acetyl-D-glucosamine diffusion extracellular to periplasm (ACGAMtex)
   N-acetyl-D-glucosamine [extracellular space] <=> N-acetyl-D-glucosamine [periplasm]

18. N-acetylglucosamine transport via proton symport irreversible, periplasmatic (ACGAMt2pp)
   N-acetyl-D-glucosamine [periplasm] + H+ [periplasm] => N-acetyl-D-glucosamine [cytosol] + H+ [cytosol]

19. N-Acetyl-D-glucosamine transport via PEP:Pyr PTS, periplasmatic (ACGAptspp)
   N-acetyl-D-glucosamine [periplasm] + Phosphoenolpyruvate [cytosol] => N-acetyl-D-glucosamine 6-phosphate(2-) [cytosol] + Pyruvate [cytosol]

20. Transport of Pyruvate Reversible via Proton Symport, periplasmatic (PYRt2rpp)
   H+ [periplasm] + Pyruvate [periplasm] <=> H+ [cytosol] + Pyruvate [cytosol]

21. (R)-Acetoin diffusion extracellular to periplasm (ACTN_Rtex)
   (R)-Acetoin [extracellular space] <=> (R)-Acetoin [periplasm]

22. R acetoin diffusion, periplasmatic (ACTNdiffpp)
   (R)-Acetoin [periplasm] <=> (R)-Acetoin [cytosol]

23. acetate diffusion extracellular to periplasm (ACtex)
   Acetate [extracellular space] <=> Acetate [periplasm]

24. acetate transporter, periplasmatic (ACtrpp)
   Acetate [periplasm] <=> Acetate [cytosol]

25. Adenine diffusion extracellular to periplasm (ADEtex)
   Adenine [extracellular space] <=> Adenine [periplasm]

26. Adenosylcobalamin diffusion extracellular to periplasm (ADOCBLtex)
   Adenosylcobalamin [extracellular space] <=> Adenosylcobalamin [periplasm]

27. Adenosylcobalamin transport via ABC system, periplasmatic (ADOCBLabcpp)
   Adenosylcobalamin [periplasm] + ATP [cytosol] + H2O [cytosol] => Adenosylcobalamin [cytosol] + ADP [cytosol] + H+ [cytosol] + phosphate [cytosol]

28. L-alanyl-L-aspartate diffusion extracellular to periplasm (ALAASPtex)
   L-alanyl-L-aspartate [extracellular space] <=> L-alanyl-L-aspartate [periplasm]

29. L-alanyl-L-aspartate transport via ABC system, periplasmatic (ALAASPabcpp)
   L-alanyl-L-aspartate [periplasm] + ATP [cytosol] + H2O [cytosol] => ADP [cytosol] + L-alanyl-L-aspartate [cytosol] + H+ [cytosol] + phosphate [cytosol]

30. L-alanyl-L-glutamine diffusion extracellular to periplasm (ALAGLNtex)
   L-alanyl-L-glutamine [extracellular space] <=> L-alanyl-L-glutamine [periplasm]

31. L-alanyl-L-glutamine transport via ABC system, periplasmatic (ALAGLNabcpp)
   L-alanyl-L-glutamine [periplasm] + ATP [cytosol] + H2O [cytosol] => ADP [cytosol] + L-alanyl-L-glutamine [cytosol] + H+ [cytosol] + phosphate [cytosol]

32. L-alanyl-L-glutamate diffusion extracellular to periplasm (ALAGLUtex)
   L-alanyl-L-glutamate [extracellular space] <=> L-alanyl-L-glutamate [periplasm]

33. L-alanyl-L-glutamate transport via ABC system, periplasmatic (ALAGLUabcpp)
   L-alanyl-L-glutamate [periplasm] + ATP [cytosol] + H2O [cytosol] => ADP [cytosol] + L-alanyl-L-glutamate [cytosol] + H+ [cytosol] + phosphate [cytosol]

34. L-alanylglycine diffusion extracellular to periplasm (ALAGLYtex)
   L-alanylglycine [extracellular space] <=> L-alanylglycine [periplasm]

35. L-alanylglycine transport via ABC system, periplasmatic (ALAGLYabcpp)
   L-alanylglycine [periplasm] + ATP [cytosol] + H2O [cytosol] => ADP [cytosol] + L-alanylglycine [cytosol] + H+ [cytosol] + phosphate [cytosol]

36. L-alanyl-L-histidine diffusion extracellular to periplasm (ALAHIStex)
   L-alanyl-L-histidine [extracellular space] <=> L-alanyl-L-histidine [periplasm]

37. L-alanyl-L-histidine transport via ABC system, periplasmatic (ALAHISabcpp)
   L-alanyl-L-histidine [periplasm] + ATP [cytosol] + H2O [cytosol] => ADP [cytosol] + L-alanyl-L-histidine [cytosol] + H+ [cytosol] + phosphate [cytosol]

38. L-alanyl-L-leucine diffusion extracellular to periplasm (ALALEUtex)
   L-alanyl-L-leucine [extracellular space] <=> L-alanyl-L-leucine [periplasm]

39. L-alanyl-L-leucine transport via ABC system, periplasmatic (ALALEUabcpp)
   L-alanyl-L-leucine [periplasm] + ATP [cytosol] + H2O [cytosol] => ADP [cytosol] + L-alanyl-L-leucine [cytosol] + H+ [cytosol] + phosphate [cytosol]

40. L-alanyl-L-threonine diffusion extracellular to periplasm (ALATHRtex)
   L-alanyl-L-threonine [extracellular space] <=> L-alanyl-L-threonine [periplasm]

41. L-alanyl-L-threonine transport via ABC system, periplasmatic (ALATHRabcpp)
   L-alanyl-L-threonine [periplasm] + ATP [cytosol] + H2O [cytosol] => ADP [cytosol] + L-alanyl-L-threonine [cytosol] + H+ [cytosol] + phosphate [cytosol]

42. L-alanine diffusion extracellular to periplasm (ALA_Ltex)
   L-alanine [extracellular space] <=> L-alanine [periplasm]

43. L-alanine transport in via proton symport, periplasmatic (ALAt2pp)
   L-alanine [periplasm] + H+ [periplasm] => L-alanine [cytosol] + H+ [cytosol]

44. Alanine-Sodium symporter, periplasmatic (ALAt4rpp)
   L-alanine [periplasm] + Sodium [periplasm] <=> L-alanine [cytosol] + Sodium [cytosol]

45. Arbutin diffusion extracellular to periplasm (ARBTtex)
   Arbutin [extracellular space] <=> Arbutin [periplasm]

46. arbutin transport via PEP:Pyr PTS, periplasmatic (ARBTptspp)
   Arbutin [periplasm] + Phosphoenolpyruvate [cytosol] => Arbutin 6-phosphate [cytosol] + Pyruvate [cytosol]

47. L-arginine diffusion extracellular to periplasm (ARG_Ltex)
   L-arginine [extracellular space] <=> L-arginine [periplasm]

48. L arginine transport in via proton symport, periplasmatic (ARGt2pp)
   L-arginine [periplasm] + H+ [periplasm] => L-arginine [cytosol] + H+ [cytosol]

49. Y+Lat2 Utilized Transport, periplasmatic (r1667pp)
   L-arginine [periplasm] + Ornithine [cytosol] <=> L-arginine [cytosol] + Ornithine [periplasm]

50. Ornithine diffusion extracellular to periplasm (ORNtex)
   Ornithine [extracellular space] <=> Ornithine [periplasm]

51. Arsenobetaine diffusion extracellular to periplasm (ARSENBtex)
   Arsenobetaine [extracellular space] <=> Arsenobetaine [periplasm]

52. arsenobetaine transport in via proton symport, periplasmatic (ARSENBt2pp)
   Arsenobetaine [periplasm] + H+ [periplasm] <=> Arsenobetaine [cytosol] + H+ [cytosol]

53. L-aspartate diffusion extracellular to periplasm (ASP_Ltex)
   L-aspartate [extracellular space] <=> L-aspartate [periplasm]

54. L-aspartate transport via ABC system, periplasmatic (ASPabcpp), EC 3.6.3.21
   L-aspartate [periplasm] + ATP [cytosol] + H2O [cytosol] => ADP [cytosol] + L-aspartate [cytosol] + H+ [cytosol] + phosphate [cytosol]

55. Aspartate transport via proton symport (2 H) irreversible, periplasmatic (ASPt2_2ipp)
   L-aspartate [periplasm] + 2 H+ [periplasm] => L-aspartate [cytosol] + 2 H+ [cytosol]

56. L-asparate transport via proton symport (3 H), periplasmatic (ASPt2_3pp)
   L-aspartate [periplasm] + 3 H+ [periplasm] => L-aspartate [cytosol] + 3 H+ [cytosol]

57. L-aspartate transport in via proton symport, periplasmatic (ASPt2pp)
   L-aspartate [periplasm] + H+ [periplasm] => L-aspartate [cytosol] + H+ [cytosol]

58. Biotin diffusion extracellular to periplasm (BTNtex)
   Biotin [extracellular space] <=> Biotin [periplasm]

59. Biotin uptake via permease (reversible), periplasmatic (BTNT5rpp)
   Biotin [periplasm] <=> Biotin [cytosol]

60. butyrate diffusion extracellular to periplasm (BUTtex)
   Butyrate [extracellular space] <=> Butyrate [periplasm]

61. Butyrate transport via proton symport, periplasmatic (BUTt2pp)
   Butyrate [periplasm] + H+ [periplasm] => Butyrate [cytosol] + H+ [cytosol]

62. chenodeoxycholate diffusion extracellular to periplasm (C02528tex)
   chenodeoxycholate [extracellular space] <=> chenodeoxycholate [periplasm]

63. calcium(2+) diffusion extracellular to periplasm (CA2tex), EC 3.6.3.8
   calcium(2+) [extracellular space] <=> calcium(2+) [periplasm]

64. Calcium transport via proton antiport, irreversible, periplasmatic (CAt4ipp)
   calcium(2+) [periplasm] + H+ [cytosol] => calcium(2+) [cytosol] + H+ [periplasm]

65. Cob(I)alamin diffusion extracellular to periplasm (CBL1tex)
   Cob(I)alamin [extracellular space] <=> Cob(I)alamin [periplasm]

66. Cob(1)alamin transport via ABC system, periplasmatic (CBL1abcpp), EC 3.6.3.33
   ATP [cytosol] + Cob(I)alamin [periplasm] + H2O [cytosol] => ADP [cytosol] + Cob(I)alamin [cytosol] + H+ [cytosol] + phosphate [cytosol]

67. Cob(II)alamin diffusion extracellular to periplasm (CBL2tex)
   Cob(II)alamin [extracellular space] <=> Cob(II)alamin [periplasm]

68. Cob(II)alamin transport via ABC system, periplasmatic (CBL2abcpp)
   ATP [cytosol] + Cob(II)alamin [periplasm] + H2O [cytosol] => ADP [cytosol] + Cob(II)alamin [cytosol] + H+ [cytosol] + phosphate [cytosol]

69. cadmium transport out via ABC system, periplasmatic (CD2abc1pp)
   ATP [cytosol] + Cadmium [cytosol] + H2O [cytosol] => ADP [cytosol] + Cadmium [periplasm] + H+ [cytosol] + phosphate [cytosol]

70. cadmium transport out via antiport, reversible, periplasmatic (CD2t6rpp)
   Cadmium [cytosol] + H+ [periplasm] + potassium [periplasm] <=> Cadmium [periplasm] + H+ [cytosol] + potassium [cytosol]

71. Cadmium diffusion extracellular to periplasm (CD2tex)
   Cadmium [extracellular space] <=> Cadmium [periplasm]

72. potassium transport via uniport reversible (facilitated diffusion), periplasmatic (Kt1rpp)
   potassium [periplasm] <=> potassium [cytosol]

73. potassium proton antiporter irreversible, periplasmatic (Kt3pp)
   H+ [periplasm] + potassium [cytosol] => H+ [cytosol] + potassium [periplasm]

74. potassium diffusion extracellular to periplasm (Ktex)
   potassium [extracellular space] <=> potassium [periplasm]

75. ZN2t4, periplasmatic (ZN2t4pp)
   H+ [periplasm] + potassium [periplasm] + Zinc [cytosol] <=> H+ [cytosol] + potassium [cytosol] + Zinc [periplasm]

76. Zinc diffusion extracellular to periplasm (ZN2tex)
   Zinc [extracellular space] <=> Zinc [periplasm]

77. zinc transport via ABC system, periplasmatic (ZNabcpp), EC 3.6.3.5
   ATP [cytosol] + H2O [cytosol] + Zinc [periplasm] => ADP [cytosol] + H+ [cytosol] + phosphate [cytosol] + Zinc [cytosol]

78. L-cysteinylglycine diffusion extracellular to periplasm (CGLYtex)
   L-cysteinylglycine [extracellular space] <=> L-cysteinylglycine [periplasm]

79. L-cysteinylglycine transport via ABC system, periplasmatic (CGLYabcpp)
   ATP [cytosol] + L-cysteinylglycine [periplasm] + H2O [cytosol] => ADP [cytosol] + L-cysteinylglycine [cytosol] + H+ [cytosol] + phosphate [cytosol]

80. Cholate diffusion extracellular to periplasm (CHOLATEtex)
   Cholate [extracellular space] <=> Cholate [periplasm]

81. Citrate diffusion extracellular to periplasm (CITtex)
   Citrate [extracellular space] <=> Citrate [periplasm]

82. iron (III) dicitrate transport via ABC system, periplasmatic (FEDCabcpp)
   ATP [cytosol] + 2 Citrate [periplasm] + Fe3+ [periplasm] + H2O [cytosol] => ADP [cytosol] + 2 Citrate [cytosol] + Fe3+ [cytosol] + H+ [cytosol] + phosphate [cytosol]

83. Chloride diffusion extracellular to periplasm (CLtex)
   Chloride [extracellular space] <=> Chloride [periplasm]

84. Major Facilitator(MFS) TCDB:2.A.1.14.6, periplasmatic (r2137pp)
   Chloride [periplasm] <=> Chloride [cytosol]

85. carbon dioxide diffusion extracellular to periplasm (CO2tex)
   CO2 [extracellular space] <=> CO2 [periplasm]

86. CO2 Transporter via Diffusion, periplasmatic (CO2tpp)
   CO2 [periplasm] <=> CO2 [cytosol]

87. Co2+ diffusion extracellular to periplasm (COBALT2tex)
   Co2+ [extracellular space] <=> Co2+ [periplasm]

88. cobalt transport in/out via permease (no H+), periplasmatic (COBALTt5pp)
   Co2+ [cytosol] <=> Co2+ [periplasm]

89. Cu2+ diffusion extracellular to periplasm (CU2tex)
   Cu2+ [extracellular space] <=> Cu2+ [periplasm]

90. Copper transport via ABC system, periplasmatic (Cuabcpp)
   ATP [cytosol] + Cu2+ [periplasm] + H2O [cytosol] => ADP [cytosol] + Cu2+ [cytosol] + H+ [cytosol] + phosphate [cytosol]

91. Copper export via ATPase, periplasmatic (Cut1pp)
   ATP [cytosol] + Cu2+ [cytosol] + H2O [cytosol] => ADP [cytosol] + Cu2+ [periplasm] + H+ [cytosol] + phosphate [cytosol]

92. deoxycholic acid diffusion extracellular to periplasm (DCHACtex)
   deoxycholic acid [extracellular space] <=> deoxycholic acid [periplasm]

93. Gemcitabine diffusion extracellular to periplasm (DFDCYTDtex)
   Gemcitabine [extracellular space] <=> Gemcitabine [periplasm]

94. Cytidine Deaminase (Gemcitabine), periplasmatic (DFDCYTDDepp)
   Gemcitabine + H2O + H+ => 2,2-Difluorodeoxyuridine + Ammonium  (periplasm)

95. 2,2-Difluorodeoxyuridine diffusion extracellular to periplasm (DFDURItex)
   2,2-Difluorodeoxyuridine [extracellular space] <=> 2,2-Difluorodeoxyuridine [periplasm]

96. glycochenodeoxycholate diffusion extracellular to periplasm (DGCHOLtex)
   glycochenodeoxycholate [extracellular space] <=> glycochenodeoxycholate [periplasm]

97. 2-deoxy-D-ribose diffusion extracellular to periplasm (DRIBtex)
   2-deoxy-D-ribose [extracellular space] <=> 2-deoxy-D-ribose [periplasm]

98. Deoxyribose transport via ABC system, periplasmatic (DRIBabcpp)
   ATP [cytosol] + 2-deoxy-D-ribose [periplasm] + H2O [cytosol] => ADP [cytosol] + 2-deoxy-D-ribose [cytosol] + H+ [cytosol] + phosphate [cytosol]

99. ethanol diffusion extracellular to periplasm (ETOHtex)
   Ethanol [extracellular space] <=> Ethanol [periplasm]

100. ethanol reversible transport via proton symport, periplasmatic (ETOHt2rpp)
   Ethanol [periplasm] + H+ [periplasm] <=> Ethanol [cytosol] + H+ [cytosol]

101. 5-Fluorocytosine diffusion extracellular to periplasm (FCSNtex)
   5-Fluorocytosine [extracellular space] <=> 5-Fluorocytosine [periplasm]

102. 5-fluorocytosine transport via Faciliated Diffusion, periplasmatic (FCSNtpp)
   5-Fluorocytosine [periplasm] <=> 5-Fluorocytosine [cytosol]

103. Fe2+ diffusion extracellular to periplasm (FE2tex)
   Fe2+ [extracellular space] <=> Fe2+ [periplasm]

104. iron (II) transport via ABC system, periplasmatic (FE2abcpp)
   ATP [cytosol] + Fe2+ [periplasm] + H2O [cytosol] => ADP [cytosol] + Fe2+ [cytosol] + H+ [cytosol] + phosphate [cytosol]

105. Fe3+ diffusion extracellular to periplasm (FE3tex)
   Fe3+ [extracellular space] <=> Fe3+ [periplasm]

106. iron (III) transport via ABC system, periplasmatic (FE3abcpp), EC 3.6.3.30
   ATP [cytosol] + Fe3+ [periplasm] + H2O [cytosol] => ADP [cytosol] + Fe3+ [cytosol] + H+ [cytosol] + phosphate [cytosol]

107. Ferrichrome diffusion extracellular to periplasm (FECRMtex)
   Ferrichrome [extracellular space] <=> Ferrichrome [periplasm]

108. Ferrichrome transport via ABC module, periplasmatic (FECRMabcpp), EC 3.6.3.34
   ATP [cytosol] + Ferrichrome [periplasm] + H2O [cytosol] => ADP [cytosol] + Ferrichrome [cytosol] + H+ [cytosol] + phosphate [cytosol]

109. Formate diffusion extracellular to periplasm (FORtex)
   Formate [extracellular space] <=> Formate [periplasm]

110. formate transport in via proton symport, periplasmatic (FORt2rpp)
   Formate [periplasm] + H+ [periplasm] <=> Formate [cytosol] + H+ [cytosol]

111. D-Fructose diffusion extracellular to periplasm (FRUtex)
   D-Fructose [extracellular space] <=> D-Fructose [periplasm]

112. D-fructose transport via PEP:Pyr PTS, periplasmatic (FRUptspp)
   D-Fructose [periplasm] + Phosphoenolpyruvate [cytosol] => D-Fructose 1-phosphate [cytosol] + Pyruvate [cytosol]

113. L-Fucose 1-phosphate diffusion extracellular to periplasm (FUC1P_Ltex)
   L-Fucose 1-phosphate [extracellular space] <=> L-Fucose 1-phosphate [periplasm]

114. Fucose 1-phosphate transport via phosphate antiport, periplasmatic (F1PPtpp)
   L-Fucose 1-phosphate [periplasm] + 2 phosphate [cytosol] <=> L-Fucose 1-phosphate [cytosol] + 2 phosphate [periplasm]

115. Fumarate diffusion extracellular to periplasm (FUMtex)
   Fumarate [extracellular space] <=> Fumarate [periplasm]

116. Fumarate transport via proton symport (2 H), periplasmatic (FUMt2_2pp)
   Fumarate [periplasm] + 2 H+ [periplasm] => Fumarate [cytosol] + 2 H+ [cytosol]

117. fumarate reversible transport via symport, periplasmatic (FUMt2rpp)
   Fumarate [periplasm] + H+ [periplasm] <=> Fumarate [cytosol] + H+ [cytosol]

118. D-Glucose 6-phosphate diffusion extracellular to periplasm (G6Ptex)
   D-Glucose 6-phosphate [extracellular space] <=> D-Glucose 6-phosphate [periplasm]

119. Glucose-6-phosphate transport via phosphate antiport, periplasmatic (G6Pt6_2pp)
   D-Glucose 6-phosphate [periplasm] + 2 phosphate [cytosol] => D-Glucose 6-phosphate [cytosol] + 2 phosphate [periplasm]

120. galactitol diffusion extracellular to periplasm (GALTtex)
   galactitol [extracellular space] <=> galactitol [periplasm]

121. Galactitol transport via PEP:Pyr PTS, periplasmatic (GALTptspp)
   galactitol [periplasm] + Phosphoenolpyruvate [cytosol] => Galactitol 1-phosphate [cytosol] + Pyruvate [cytosol]

122. D-Galactose diffusion extracellular to periplasm (GALtex)
   D-Galactose [extracellular space] <=> D-Galactose [periplasm]

123. D-galactose transport via ABC system, periplasmatic (GALabcpp), EC 3.6.3.17
   ATP [cytosol] + D-Galactose [periplasm] + H2O [cytosol] => ADP [cytosol] + D-Galactose [cytosol] + H+ [cytosol] + phosphate [cytosol]

124. Galactose Transport (Uniport), periplasmatic (GALt1rpp)
   D-Galactose [periplasm] <=> D-Galactose [cytosol]

125. D-Glucosamine diffusion extracellular to periplasm (GAMtex)
   D-Glucosamine [extracellular space] <=> D-Glucosamine [periplasm]

126. D-glucosamine transport via PEP:Pyr PTS, periplasmatic (GAMptspp)
   D-Glucosamine [periplasm] + Phosphoenolpyruvate [cytosol] => D-Glucosamine 6-phosphate [cytosol] + Pyruvate [cytosol]

127. glucosamine transport (proton symport), periplasmatic (GAMt2rpp)
   D-Glucosamine [periplasm] + H+ [periplasm] <=> D-Glucosamine [cytosol] + H+ [cytosol]

128. glycolaldehyde diffusion extracellular to periplasm (GCALDtex)
   glycolaldehyde [extracellular space] <=> glycolaldehyde [periplasm]

129. Glycoaldehydye reversible transport, periplasmatic (GCALDtpp)
   glycolaldehyde [periplasm] <=> glycolaldehyde [cytosol]

130. Glycocholate diffusion extracellular to periplasm (GCHOLAtex)
   glycocholate [extracellular space] <=> glycocholate [periplasm]

131. D-gluconate diffusion extracellular to periplasm (GLCNtex)
   D-gluconate [extracellular space] <=> D-gluconate [periplasm]

132. D-gluconate transport via proton symport, reversible, periplasmatic (GLCNt2rpp)
   D-gluconate [periplasm] + H+ [periplasm] <=> D-gluconate [cytosol] + H+ [cytosol]

133. D-glucose diffusion extracellular to periplasm (GLC_Dtex)
   D-glucose [extracellular space] <=> D-glucose [periplasm]

134. D-glucose transport via ABC system, periplasmatic (GLCabcpp), EC 3.6.3.17
   ATP [cytosol] + D-glucose [periplasm] + H2O [cytosol] => ADP [cytosol] + D-glucose [cytosol] + H+ [cytosol] + phosphate [cytosol]

135. D-glucose transport via PEP:Pyr PTS, periplasmatic (GLCptspp)
   D-glucose [periplasm] + Phosphoenolpyruvate [cytosol] => D-Glucose 6-phosphate [cytosol] + Pyruvate [cytosol]

136. L-glutamine diffusion extracellular to periplasm (GLN_Ltex)
   L-glutamine [extracellular space] <=> L-glutamine [periplasm]

137. L-glutamine reversible transport via proton symport, periplasmatic (GLNt2rpp)
   L-glutamine [periplasm] + H+ [periplasm] <=> L-glutamine [cytosol] + H+ [cytosol]

138. L-glutamate diffusion extracellular to periplasm (GLU_Ltex)
   L-glutamate [extracellular space] <=> L-glutamate [periplasm]

139. L-glutamate transport via ABC system, periplasmatic (GLUabcpp), EC 3.6.3.21
   ATP [cytosol] + L-glutamate [periplasm] + H2O [cytosol] => ADP [cytosol] + L-glutamate [cytosol] + H+ [cytosol] + phosphate [cytosol]

140. Na+/glutamate symport (reversible), periplasmatic (GLUt4rpp)
   L-glutamate [periplasm] + Sodium [periplasm] <=> L-glutamate [cytosol] + Sodium [cytosol]

141. Glycyl-L-asparagine diffusion extracellular to periplasm (GLYASNtex)
   Glycyl-L-asparagine [extracellular space] <=> Glycyl-L-asparagine [periplasm]

142. Glycyl-L-asparagine transport via ABC system, periplasmatic (GLYASNabcpp)
   ATP [cytosol] + Glycyl-L-asparagine [periplasm] + H2O [cytosol] => ADP [cytosol] + Glycyl-L-asparagine [cytosol] + H+ [cytosol] + phosphate [cytosol]

143. Glycyl-L-aspartate diffusion extracellular to periplasm (GLYASPtex)
   Glycyl-L-aspartate [extracellular space] <=> Glycyl-L-aspartate [periplasm]

144. Glycyl-L-aspartate transport via ABC system, periplasmatic (GLYASPabcpp)
   ATP [cytosol] + Glycyl-L-aspartate [periplasm] + H2O [cytosol] => ADP [cytosol] + Glycyl-L-aspartate [cytosol] + H+ [cytosol] + phosphate [cytosol]

145. glycine betaine diffusion extracellular to periplasm (GLYBtex)
   glycine betaine [extracellular space] <=> glycine betaine [periplasm]

146. Glycine betaine transport via ABC system, periplasmatic (GLYBabcpp)
   ATP [cytosol] + glycine betaine [periplasm] + H2O [cytosol] => ADP [cytosol] + glycine betaine [cytosol] + H+ [cytosol] + phosphate [cytosol]

147. Glycine betaine transport via proton symport, reversible, periplasmatic (GLYBt2rpp)
   glycine betaine [periplasm] + H+ [periplasm] <=> glycine betaine [cytosol] + H+ [cytosol]

148. Glycerol 3-phosphate diffusion extracellular to periplasm (GLYC3Ptex)
   Glycerol 3-phosphate [extracellular space] <=> Glycerol 3-phosphate [periplasm]

149. glycerol-3-phosphate transport in via proton symport irreversible, periplasmatic (GLYC3Ptipp)
   Glycerol 3-phosphate [periplasm] + H+ [periplasm] => Glycerol 3-phosphate [cytosol] + H+ [cytosol]

150. Gly-Cys diffusion extracellular to periplasm (GLYCYStex)
   Gly-Cys [extracellular space] <=> Gly-Cys [periplasm]

151. Gly-Cys ABC transporter, periplasmatic (GLYCYSabcpp)
   ATP [cytosol] + Gly-Cys [periplasm] + H2O [cytosol] => ADP [cytosol] + Gly-Cys [cytosol] + H+ [cytosol] + phosphate [cytosol]

152. Glycerol diffusion extracellular to periplasm (GLYCtex)
   Glycerol [extracellular space] <=> Glycerol [periplasm]

153. Glycerol Transport via Channel, periplasmatic (GLYCtpp)
   Glycerol [cytosol] <=> Glycerol [periplasm]

154. Glycyl-L-glutamine diffusion extracellular to periplasm (GLYGLNtex)
   Glycyl-L-glutamine [extracellular space] <=> Glycyl-L-glutamine [periplasm]

155. Glycyl-L-glutamine transport via ABC system, periplasmatic (GLYGLNabcpp)
   ATP [cytosol] + Glycyl-L-glutamine [periplasm] + H2O [cytosol] => ADP [cytosol] + Glycyl-L-glutamine [cytosol] + H+ [cytosol] + phosphate [cytosol]

156. Glycyl-L-glutamate diffusion extracellular to periplasm (GLYGLUtex)
   Glycyl-L-glutamate [extracellular space] <=> Glycyl-L-glutamate [periplasm]

157. Glycyl-L-glutamate transport via ABC system, periplasmatic (GLYGLUabcpp)
   ATP [cytosol] + Glycyl-L-glutamate [periplasm] + H2O [cytosol] => ADP [cytosol] + Glycyl-L-glutamate [cytosol] + H+ [cytosol] + phosphate [cytosol]

158. glycogen, structure 2 (glycogenin-1,6-{7[1,4-Glc], 4[1,4-Glc]}) diffusion extracellular to periplasm (GLYGN2tex)
   glycogen, structure 2 (glycogenin-1,6-{7[1,4-Glc], 4[1,4-Glc]}) [extracellular space] <=> glycogen, structure 2 (glycogenin-1,6-{7[1,4-Glc], 4[1,4-Glc]}) [periplasm]

159. glycogen, structure 4 (glycogenin-1,6-{2[1,4-Glc], [1,4-Glc]}) diffusion extracellular to periplasm (GLYGN4tex)
   glycogen, structure 4 (glycogenin-1,6-{2[1,4-Glc], [1,4-Glc]}) [extracellular space] <=> glycogen, structure 4 (glycogenin-1,6-{2[1,4-Glc], [1,4-Glc]}) [periplasm]

160. glycogen, structure 5 (glycogenin-2[1,4-Glc]) diffusion extracellular to periplasm (GLYGN5tex)
   glycogen, structure 5 (glycogenin-2[1,4-Glc]) [extracellular space] <=> glycogen, structure 5 (glycogenin-2[1,4-Glc]) [periplasm]

161. Glycylleucine diffusion extracellular to periplasm (GLYLEUtex)
   Glycylleucine [extracellular space] <=> Glycylleucine [periplasm]

162. Transport of Glycylleucine by the Apical Pept1 Amino Acid Transporters, periplasmatic (GLYLEUPEPT1tcpp)
   Glycylleucine [periplasm] + H+ [periplasm] => Glycylleucine [cytosol] + H+ [cytosol]

163. Glycyl-L-methionine diffusion extracellular to periplasm (GLYMETtex)
   Glycyl-L-methionine [extracellular space] <=> Glycyl-L-methionine [periplasm]

164. Glycyl-L-methionine transport via ABC system, periplasmatic (GLYMETabcpp)
   ATP [cytosol] + Glycyl-L-methionine [periplasm] + H2O [cytosol] => ADP [cytosol] + Glycyl-L-methionine [cytosol] + H+ [cytosol] + phosphate [cytosol]

165. Glycylphenylalanine diffusion extracellular to periplasm (GLYPHEtex)
   Glycylphenylalanine [extracellular space] <=> Glycylphenylalanine [periplasm]

166. Glycyl-L-phenylalanine transport via ABC system, periplasmatic (GLYPHEabcpp)
   ATP [cytosol] + Glycylphenylalanine [periplasm] + H2O [cytosol] => ADP [cytosol] + Glycylphenylalanine [cytosol] + H+ [cytosol] + phosphate [cytosol]

167. Glycylproline diffusion extracellular to periplasm (GLYPROtex)
   Glycylproline [extracellular space] <=> Glycylproline [periplasm]

168. Glycyl-L-proline transport via ABC system, periplasmatic (GLYPROabcpp)
   ATP [cytosol] + Glycylproline [periplasm] + H2O [cytosol] => ADP [cytosol] + Glycylproline [cytosol] + H+ [cytosol] + phosphate [cytosol]